One subsystem of Gut microbiome atlas model msp_0904, a genome-scale metabolic model of Ruminococcaceae bacterium UBA5891 (metagenomic species pangenome msp_0904): 9 reactions.
The model file names no subsystems; reactions are grouped by the subsystem or pathway that their identifiers have in BiGG, VMH, KEGG or MetaCyc, so a group may be only a fragment of its pathway.

- 4-Hydroxy-2-oxoglutarate => Pyruvate + Glyoxalate in the cytosol. 4-Hydroxy-2-oxoglutarate glyoxylate-lyase (EC 4.1.3.16, 4.1.1.3, 4.1.2.14), no gene assigned.
- NADH + Glyoxalate + H+ => NAD + Glycolate in the cytosol. Glycolate:NAD+ oxidoreductase (EC 1.1.1.26, 1.1.1.29), no gene assigned.
- O2 + Glycolate => H2O2 + Glyoxalate in the cytosol. (S)-2-Hydroxy-acid:oxygen 2-oxidoreductase (EC 1.1.3.15), no gene assigned.
- H2O + 10-Formyltetrahydrofolate => Formate + H+ + Tetrahydrofolate in the cytosol. 10-Formyltetrahydrofolate amidohydrolase (EC 3.5.1.10), no gene assigned.
- NAD + Glycine + Tetrahydrofolate <=> NADH + CO2 + NH3 + 5-10-Methylenetetrahydrofolate in the cytosol. glycine synthase (EC 2.1.2.10), no gene assigned.
- H2O + 2-Phosphoglycolate => Phosphate + H+ + Glycolate in the cytosol. 2-Phosphoglycolate phosphohydrolase (EC 3.1.3.18), no gene assigned.
- NAD + 1,2-Ethanediol <=> NADH + H+ + Glycolaldehyde in the cytosol. Glycol:NAD+ oxidoreductase (EC 1.1.1.77), no gene assigned.
- H2O + NAD + Glycolaldehyde => NADH + 2 H+ + Glycolate in the cytosol. glycolaldehyde:NAD+ oxidoreductase (EC 1.2.1.21), no gene assigned.
- 2-Oxoglutarate + L-Glutamine + 2 H+ + 2 Reducedferredoxin => 2 L-Glutamate + 2 Oxidizedferredoxin in the cytosol. L-Glutamate:ferredoxin oxidoreductase (transaminating) (EC 1.4.7.1), no gene assigned.

Subsystem: Glyoxylate and dicarboxylate metabolism